Arrhythmogenic right ventricular cardiomyopathy - Pteropus vampyrus (Indian flying fox)
KEGG pathway pgig05412
Organism: Pteropus vampyrus (Indian flying fox) (Eukaryotes > Animals > Mammals > Chiroptera)
Derived from the reference map by orthology, which does not show that the pathway is active here.
Class: Human Diseases > Cardiovascular disease

Interactions and regulation (reference wiring, genes placed by orthology)
* LAMA1/LAMA2 binds DAG1.
* DAG1 binds DAG1.
* SSPN binds the complex of SGCD + SGCG/SGCZ + SGCB + SGCA/SGCE.
* The complex of SGCD + SGCG/SGCZ + SGCB + SGCA/SGCE binds DAG1.
* DMD binds DAG1.
* CAV3 binds NOS1.
* NOS1 binds the complex of SNTA1/SNTB2/SNTB1 + DTNA + DMD.
* Calcium cation activates RYR2.
* CDH2 binds CDH2.
* CTNNB1 activates TCF7 group (TCF7, TCF7L1, TCF7L2, LEF1).
* 120611123 [JUP] activates TCF7 group.
* DSC2 has lost its interaction with DSC2.
* DSG2 has lost its interaction with DSG2.
* DSC2 has lost its interaction with DSG2.
* GJA1 binds GJA1.
* DSG2 has lost its interaction with DSC2.

Genes
* CTNNB1 (120582202): catenin beta-1 [K02105]
* TCF7 (120581289): transcription factor 7 isoform X1 [K02620]
* TCF7L1 (120594603): transcription factor 7-like 1 [K04490]
* TCF7L2 (120609085): transcription factor 7-like 2 isoform X1 [K04491]
* LEF1 (120591231): lymphoid enhancer-binding factor 1 isoform X1 [K04492]
* CACNA1C (120607351): voltage-dependent L-type calcium channel subunit alpha-1C isoform X1 [K04850]
* CACNA1D (120606299): voltage-dependent L-type calcium channel subunit alpha-1D isoform X1 [K04851]
* CACNA1F (120587067): voltage-dependent L-type calcium channel subunit alpha-1F isoform X1 [K04853]
* CACNA1S (120619319): voltage-dependent L-type calcium channel subunit alpha-1S [K04857]
* CACNA2D1 (120591750): voltage-dependent calcium channel subunit alpha-2/delta-1 isoform X1 [K04858]
* CACNA2D2 (120582393): voltage-dependent calcium channel subunit alpha-2/delta-2 isoform X1 [K04859]
* CACNA2D3 (120606296): voltage-dependent calcium channel subunit alpha-2/delta-3 isoform X1 [K04860]
* CACNA2D4 (120607171): voltage-dependent calcium channel subunit alpha-2/delta-4 [K04861]
* CACNB1 (120611206): voltage-dependent L-type calcium channel subunit beta-1 [K04862]
* CACNB2 (120614654): voltage-dependent L-type calcium channel subunit beta-2 isoform X1 [K04863]
* CACNB3 (120618213): voltage-dependent L-type calcium channel subunit beta-3 isoform X1 [K04864]
* CACNB4 (120596875): voltage-dependent L-type calcium channel subunit beta-4 isoform X1 [K04865]
* CACNG1 (120600168): voltage-dependent calcium channel gamma-1 subunit [K04866]
* CACNG2 (120614863): voltage-dependent calcium channel gamma-2 subunit [K04867]
* CACNG3 (120584533): voltage-dependent calcium channel gamma-3 subunit [K04868]
* CACNG4 (120600066): voltage-dependent calcium channel gamma-4 subunit [K04869]
* CACNG5 (120600150): voltage-dependent calcium channel gamma-5 subunit [K04870]
* CACNG6 (120616490): voltage-dependent calcium channel gamma-6 subunit isoform X1 [K04871]
* CACNG7 (120616483): voltage-dependent calcium channel gamma-7 subunit [K04872]
* CACNG8 (120616497): voltage-dependent calcium channel gamma-8 subunit [K04873]
* RYR2 (120592615): ryanodine receptor 2 [K04962]
* LAMA1 (120588351): laminin subunit alpha-1 isoform X1 [K05637]
* LAMA2 (120592323): laminin subunit alpha-2 [K05637]
* CTNNA1 (120581360): catenin alpha-1 [K05691]
* CTNNA2 (120594452): catenin alpha-2 isoform X1 [K05691]
* CTNNA3 (120609429): catenin alpha-3 [K05691]
* ACTG1 (120599974): actin, cytoplasmic 2 [K05692]
* ACTB (120615525): actin, cytoplasmic 1 [K05692]
* ITGB1 (120584124): integrin beta-1 [K05719]
* SLC8A2 (120594175): sodium/calcium exchanger 2 isoform X1 [K05849]
* SLC8A3 (120612798): sodium/calcium exchanger 3 isoform X1 [K05849]
* SLC8A1 (120621736): sodium/calcium exchanger 1 isoform X1 [K05849]
* ATP2A2 (120616088): sarcoplasmic/endoplasmic reticulum calcium ATPase 2 [K05853; EC 7.2.2.10]
* ATP2A1 (120620145): sarcoplasmic/endoplasmic reticulum calcium ATPase 1 [K05853; EC 7.2.2.10]
* ATP2A3 (120621089): sarcoplasmic/endoplasmic reticulum calcium ATPase 3 isoform X1 [K05853; EC 7.2.2.10]
* DAG1 (120582351): dystroglycan 1 [K06265]
* ITGA2B (120589223): integrin alpha-IIb isoform X1 [K06476]
* ITGA1 (120608161): integrin alpha-1 [K06480]
* ITGA2 (120608166): integrin alpha-2 isoform X1 [K06481]
* ITGA3 (120588938): integrin alpha-3 isoform X1 [K06482]
* ITGA4 (120596787): integrin alpha-4 [K06483]
* ITGA5 (120602233): integrin alpha-5 [K06484]
* ITGA6 (120597205): integrin alpha-6 isoform X1 [K06485]
* ITGAV (120584269): integrin alpha-V isoform X1 [K06487]
* ITGB3 (120589273): integrin beta-3 isoform X1 [K06493]
* ITGB4 (120600356): integrin beta-4 [K06525]
* ITGA7 (120604874): integrin alpha-7 isoform X1 [K06583]
* ITGA8 (120614631): integrin alpha-8 [K06584]
* ITGA9 (120586757): integrin alpha-9 [K06585]
* ITGA10 (120585154): integrin alpha-10 isoform X1 [K06586]
* ITGA11 (120604629): integrin alpha-11 [K06587]
* ITGB5 (120586723): integrin beta-5 isoform X1 [K06588]
* ITGB6 (120597015): integrin beta-6 isoform X1 [K06589]
* ITGB7 (120602246): integrin beta-7 [K06590]
* ITGB8 (120602322): integrin beta-8 isoform X1 [K06591]
* CDH2 (120587212): cadherin-2 isoform X1 [K06736]
* GJA1 (120609193): gap junction alpha-1 protein [K07372]
* DSG2 (120589222): desmoglein 2 [K07597]
* DSC2 (120587200): desmocollin-2 isoform X1 [K07601]
* DES (120587689): desmin [K07610]
* 120611123: junction plakoglobin isoform X1 [K10056]
* DMD (120589022): LOW QUALITY PROTEIN: dystrophin [K10366]
* 120607671: desmoplakin isoform X1 [K10381]
* SGCD (120581616): delta-sarcoglycan [K12563]
* SGCG (120610641): gamma-sarcoglycan [K12564]
* SGCA (120588944): alpha-sarcoglycan [K12565]
* SGCB (120588053): beta-sarcoglycan [K12566]
* EMD (120605901): emerin [K12569]
* LMNA (120592265): lamin isoform X1 [K12641]
* PKP2 (120618287): plakophilin 2 [K12642]
* CAV3 (120622077): caveolin 3 [K12959]
* NOS1 (120606760): nitric oxide synthase, brain [K13240; EC 1.14.13.39]
* ACTN3 (120584794): alpha-actinin-3 isoform X1 [K21073]
* ACTN2 (120592564): alpha-actinin-2 isoform X1 [K21073]
* SSPN (120618339): sarcospan [K22194]
* SNTA1 (120603552): alpha-syntrophin [K24063]
* SNTB2 (120593915): beta-syntrophin [K24064]
* SNTB1 (120595550): beta-syntrophin [K24064]
* DTNA (120586774): dystrobrevin alpha [K26998]
* SGCE (120615009): epsilon-sarcoglycan [K27061]
* SGCZ (120583839): zeta-sarcoglycan [K27062]
